One subsystem of EMBL GEMs Numidum massiliense mt3, a genome-scale metabolic model of Numidum massiliense mt3: 4 reactions and 1 gene.
The model file names no subsystems; reactions are grouped by the subsystem or pathway that their identifiers have in BiGG, VMH, KEGG or MetaCyc, so a group may be only a fragment of its pathway.

- Nicotinamide adenine dinucleotide - reduced + 2 Nitric oxide + 2 O2 => H+ + Nicotinamide adenine dinucleotide + 2 Nitrate in the cytosol. Nitric oxide dioxygenase (EC 1.14.12.17), encoded by WP_054949698.1.
- Nicotinamide adenine dinucleotide phosphate - reduced + 2 Nitric oxide + 2 O2 => H+ + Nicotinamide adenine dinucleotide phosphate + 2 Nitrate in the cytosol. Nitric oxide dioxygenase (EC 1.14.12.17), encoded by WP_054949698.1.
- 3 Ubiquinol-8 [cytosol] + 2 H+ [periplasm] + Nitrite [periplasm] => 3 Ubiquinone-8 [cytosol] + 2 H2O [periplasm] + Ammonium [periplasm]. Nitrite Reductase (Ubiquinole-8, periplasm), no gene assigned.
- 3 Menaquinol 8 [cytosol] + 2 H+ [periplasm] + Nitrite [periplasm] => 3 Menaquinone 8 [cytosol] + 2 H2O [periplasm] + Ammonium [periplasm]. Nitrite Reductase (Menaquinole-8, periplasm), no gene assigned.

Subsystem: Nitrogen metabolism